# De Novo Triacylglycerol Biosynthesis TG(20:2(11Z,14Z)/20:3(8Z,11Z,14Z)/22:4(7Z,10Z,13Z,16Z)) (SMP0034708, PW035610)

Organism: Homo sapiens
Category: Metabolic

## Description
A triglyceride (TG, triacylglycerol, TAG, or triacylglyceride) is an ester derived from glycerol and three fatty acids. Triglycerides are the main constituents of body fat in humans and other animals, as well as vegetable fat. They are also present in the blood to enable the bidirectional transference of adipose fat and blood glucose from the liver, and are a major component of human skin oils. (Wikipedia) De novo biosynthesis of triglycerides is also known as the phosphatidic acid pathway, and it is mainly associated with the liver and adipose tissue. All membrane-localized enzymes are coloured dark green in the image. First, dihydroxyacetone phosphate (or glycerone phosphate) from glycolysis is used by the cytosolic enzyme glycerol-3-phosphate dehydrogenase [NAD(+)] to synthesize sn-glycerol 3-phosphate. Second, the mitochondrial outer membrane enzyme glycerol-3-phosphate acyltransferase esterifies an acyl-group to the sn-1 position of sn-glycerol 3-phosphate to form 1-acyl-sn-glycerol 3-phosphate (lysophosphatidic acid or LPA). The next three steps are localized to the endoplasmic reticulum membrane. The enzyme 1-acyl-sn-glycerol-3-phosphate acyltransferase converts LPA into phosphatidic acid (1,2-diacyl-sn-glycerol 3-phosphate) by esterifying an acyl-group to the sn-2 position of the glycerol backbone. Next, magnesium-dependent phosphatidate phosphatase catalyzes the conversion of phosphatidic acid into diacylglycerol. Last, the enzyme diacylglycerol O-acyltransferase synthesizes triacylglycerol from diacylglycerol and a fatty acyl-CoA.

## Reactions
1. NADH + Dihydroxyacetone phosphate + Hydrogen Ion => NAD + Glycerol 3-phosphate; enzyme: Glycerol-3-phosphate dehydrogenase [NAD(+)], cytoplasmic (GPD1)
2. Eicosadienoyl-CoA + Glycerol 3-phosphate => Coenzyme A + LPA(20:2(11Z,14Z)/0:0); enzyme: Glycerol-3-phosphate acyltransferase 1, mitochondrial (GPAM)
3. Dihomo-gamma-Linolenoyl-CoA + LPA(20:2(11Z,14Z)/0:0) => Coenzyme A + PA(20:2(11Z,14Z)/20:3(8Z,11Z,14Z)); enzyme: 1-acyl-sn-glycerol-3-phosphate acyltransferase alpha (AGPAT1)
4. Water + PA(20:2(11Z,14Z)/20:3(8Z,11Z,14Z)) => DG(20:2(11Z,14Z)/20:3(8Z,11Z,14Z)/0:0) + Phosphate; enzyme: Phosphatidate phosphatase LPIN1 (LPIN1)
5. DG(20:2(11Z,14Z)/20:3(8Z,11Z,14Z)/0:0) + Adrenoyl-CoA => Coenzyme A + TG(20:2(11Z,14Z)/20:3(8Z,11Z,14Z)/22:4(7Z,10Z,13Z,16Z)); enzyme: Diacylglycerol O-acyltransferase 1 (DGAT1)

## Linked pathways
Glycolysis via Dihydroxyacetone phosphate

## Proteins
Glycerol-3-phosphate acyltransferase 1, mitochondrial (GPAM, Q9HCL2); Glycerol-3-phosphate dehydrogenase [NAD(+)], cytoplasmic (GPD1, P21695); 1-acyl-sn-glycerol-3-phosphate acyltransferase alpha (AGPAT1, Q99943); Diacylglycerol O-acyltransferase 1 (DGAT1, O75907); Phosphatidate phosphatase LPIN1 (LPIN1, Q14693)

## Metabolites
Adrenoyl-CoA; Coenzyme A; DG(20:2(11Z,14Z)/20:3(8Z,11Z,14Z)/0:0); Dihomo-gamma-Linolenoyl-CoA; Dihydroxyacetone phosphate; Eicosadienoyl-CoA; Glycerol 3-phosphate; Hydrogen Ion; LPA(20:2(11Z,14Z)/0:0); NAD; NADH; PA(20:2(11Z,14Z)/20:3(8Z,11Z,14Z)); Phosphate; TG(20:2(11Z,14Z)/20:3(8Z,11Z,14Z)/22:4(7Z,10Z,13Z,16Z)); Water

## References
PMID 18238778, PMID 21873652, PMID 16214399, PMID 8944226, PMID 24549054, PMID 7772607, PMID 14702039, PMID 17974005